Riboflavin metabolism in Saccharomyces cerevisiae S288C
Subsystem of The Consensus Genome-Scale Metabolic Model of Yeast (hongzhonglu/digital_cell_course), a genome-scale metabolic model of Saccharomyces cerevisiae S288C. It holds 9 reactions and 8 genes.

1. 3,4-dihydroxy-2-butanone-4-phosphate synthase (r_0038), EC 4.1.99.12
   D-ribulose 5-phosphate -> 2-hydroxy-3-oxobutyl phosphate + formate + H+  (cytoplasm)
   Genes: RIB3 [YDR487C]
   Evidence: PMID 12595523

2. riboflavin synthase (r_0967), EC 2.5.1.78
   2-hydroxy-3-oxobutyl phosphate + 5-amino-6-(D-ribitylamino)uracil -> 6,7-dimethyl-8-(1-D-ribityl)lumazine + H+ + 2 H2O + phosphate  (cytoplasm)
   Genes: RIB4 [YOL143C]
   Note: model.S(601,738) curated (PR #222)

3. riboflavin synthase (r_0968), EC 2.5.1.9
   2 6,7-dimethyl-8-(1-D-ribityl)lumazine + H+ -> 5-amino-6-(D-ribitylamino)uracil + riboflavin  (cytoplasm)
   Genes: RIB5 [YBR256C]
   Note: model.S(601,739) curated (PR #222)

4. riboflavin-5-phosphate phosphohydrolase (r_4216), EC 3.1.3.2
   FMN + H2O <-> phosphate + riboflavin  (cytoplasm)
   Genes: DIA3 [YDL024C]
   Note: added after new annotation (PR #142)

5. FMN adenylyltransferase (r_0440), EC 2.7.7.2
   ATP + FMN + H+ -> diphosphate + FAD  (cytoplasm)
   Genes: FAD1 [YDL045C]

6. GTP cyclohydrolase II (r_0525), EC 3.5.4.25
   GTP + 3 H2O -> 2,5-diamino-4-hydroxy-6-(5-phosphoribosylamino)pyrimidine + diphosphate + formate + 2 H+  (cytoplasm)
   Genes: RIB1 [YBL033C]

7. 2,5-diamino-6-ribosylamino-4(3H)-pyrimidinone 5'-phosphate reductase (NADPH) (r_0015), EC 1.1.1.302
   2,5-diamino-4-hydroxy-6-(5-phosphoribosylamino)pyrimidine + H+ + NADPH -> 2,5-diamino-6-(5-phosphono)ribitylamino-4(3H)-pyrimidinone + NADP(+)  (cytoplasm)
   Genes: RIB7 [YBR153W]
   Evidence: PMID 9068650

8. 2,5-diamino-6-ribitylamino-4(3H)-pyrimidinone 5'-phosphate deaminase (r_0014), EC 3.5.4.26, 5.4.99.28
   2,5-diamino-6-(5-phosphono)ribitylamino-4(3H)-pyrimidinone + H+ + H2O -> 5-amino-6-(5-phosphoribitylamino)uracil + ammonium  (cytoplasm)
   Genes: RIB2 [YOL066C]
   Evidence: PMID 9068650
   Note: KEGG ID curated (PR #220)

9. pyrimidine phosphatase (r_2030)
   5-amino-6-(5-phosphoribitylamino)uracil + H2O -> 5-amino-6-(D-ribitylamino)uracil + phosphate  (cytoplasm)

Genes: RIB2, RIB7, RIB3, FAD1, RIB1, RIB4, RIB5, DIA3